gmx (ericamanga/SoybeanSeedModel): Reactions with no subsystem (part 5 of 15)
Organism: an organism or community that the file does not name
2664 reactions and 6118 genes.

- H+ + NADPH + oxygen + apigenin -> NADP+ + H2O + luteolin in the cytosol. RXN-7651, no gene assigned.
- S-adenosyl-L-methionine + luteolin -> H+ + S-adenosyl-L-homocysteine + chrysoeriol in the cytosol. luteolin O-methyltransferase, encoded by GLYMA.01G004200 or GLYMA.05G223300 or GLYMA.08G030500 or GLYMA.05G223400 or GLYMA.08G030400 or G-11281 [G_11281].
- 3 H+ + 2 NADPH + oxygen + apigenin -> 2 NADP+ + H2O + 2,4',5,7-tetrahydroxyisoflavanone in the cytosol. RXN-7750, no gene assigned.
- 2,4',5,7-tetrahydroxyisoflavanone -> H+ + H2O + genistein in the cytosol. RXN-3303, encoded by GLYMA.01G239600 or GLYMA.10G250200 or GLYMA.07G138600 or GLYMA.11G004200 or GLYMA.10G250300 or GLYMA.20G143400 or GLYMA.01G239500 or GLYMA.01G239400 or GLYMA.02G134100 or GLYMA.01G239300 or G-5704 [G_5704].
- UDP-alpha;-D-glucose + genistein -> UDP + genistin in the cytosol. RXN-3581, no gene assigned.
- malonyl-CoA + genistin -> coenzyme A + malonylgenistin in the cytosol. RXN-3583, no gene assigned.
- H2O + malonylgenistin -> H+ + malonate + genistin in the cytosol. RXN-3592, no gene assigned.
- H2O + genistin -> H+ + beta;-D-glucose + genistein in the cytosol. RXN-3590, no gene assigned.
- S-adenosyl-L-methionine + genistein -> S-adenosyl-L-homocysteine + prunetin in the cytosol. RXN-3642, no gene assigned.
- S-adenosyl-L-methionine + genistein -> H+ + S-adenosyl-L-homocysteine + biochanin-A in the cytosol. genistein 4'-O-methyltransferase, no gene assigned.
- H+ + NADPH + oxygen + biochanin-A -> NADP+ + H2O + pratensein in the cytosol. RXN-3761, encoded by GLYMA.16G149200 or GLYMA.15G156300 or GLYMA.16G149400.
- UDP-alpha;-D-glucose + biochanin-A -> UDP + biochanin A-7-O-glucoside in the cytosol. RXN-4702, no gene assigned.
- malonyl-CoA + biochanin A-7-O-glucoside -> coenzyme A + biochanin A-7-O-glucoside-6''-malonate in the cytosol. RXN-4703, encoded by GLYMA.18G268300 or GLYMA.18G268500 or GLYMA.13G056100 or GLYMA.18G268200 or GLYMA.19G030700 or GLYMA.08G247200 or GLYMA.08G247100 or GLYMA.18G268100 or GLYMA.19G030800 or GLYMA.18G258000 or GLYMA.19G030500 or GLYMA.18G268400 or GLYMA.13G054000 or GLYMA.18G268600.
- H2O + biochanin A-7-O-glucoside-6''-malonate -> H+ + malonate + biochanin A-7-O-glucoside in the cytosol. RXN-4704, no gene assigned.
- H2O + biochanin A-7-O-glucoside -> H+ + beta;-D-glucose + biochanin-A in the cytosol. RXN-4705, no gene assigned.
- beta;-D-glucose + esculetin -> H2O + esculin in the cytosol. cichoriin transglucosylase (6-O-glucosyltransferase activity), no gene assigned.
- H2O + esculin -> beta;-D-glucose + esculetin in the cytosol. RXN-10783, encoded by GLYMA.09G178100 or GLYMA.07G100500 or GLYMA.11G132300.
- UDP-alpha;-D-glucose + esculetin -> H+ + UDP + 3-O-beta;-D-glucosyl-esculetin in the cytosol. flavonol-3-O-glucosyltransferase, encoded by GLYMA.09G082900 or GLYMA.02G309800.
- S-adenosyl-L-methionine + esculetin -> H+ + S-adenosyl-L-homocysteine + scopoletin in the cytosol. esculetin-O-methyltransferase, no gene assigned.
- UDP-alpha;-D-glucose + esculetin -> H+ + UDP + esculin in the cytosol. RXN-14182, encoded by GLYMA.07G254900 or GLYMA.02G105100 or GLYMA.02G104900 or GLYMA.02G104700 or GLYMA.02G105300 or GLYMA.11G000500 or GLYMA.02G104800.
- beta;-D-glucose + UDP-alpha;-D-galactose -> H+ + UDP + LACT in the cytosol. UDP_GLA_galactosyltransferase_c, no gene assigned.
- H2O + LACT -> beta;-D-glucose + beta;-D-galactose in the cytosol. BETAGALACTOSID_RXN_c, no gene assigned.
- beta;-D-galactose -> alpha;-D-galactose in the cytosol. D-galactose 1-epimerase, no gene assigned.
- oxygen + beta;-D-galactose -> hydrogen peroxide + D-galacto-hexodialdose in the cytosol. GALACTOSE-OXIDASE-RXN, encoded by GLYMA.02G022100 or GLYMA.03G071700 or GLYMA.03G244200 or GLYMA.04G026400 or GLYMA.08G036000 or GLYMA.14G217000 or GLYMA.01G104800 or GLYMA.01G145900 or GLYMA.06G026300 or GLYMA.19G241700 or GLYMA.06G175600 or GLYMA.06G026200 or GLYMA.05G229000.
- NADP+ + galactitol <-> H+ + NADPH + beta;-D-galactose in the cytosol. beta;-D-galactose reductase, encoded by GLYMA.03G066800 or GLYMA.03G066600 or GLYMA.01G102500 or GLYMA.01G102900 or GLYMA.03G070100 or GLYMA.01G102600 or GLYMA.18G187600 or GLYMA.07G137200 or GLYMA.03G066700 or GLYMA.18G187900 or GLYMA.09G229500 or GLYMA.12G006800.
- coenzyme A + ATP + malonate -> malonyl-CoA + diphosphate + AMP in the cytosol. RXN-12359, no gene assigned.
- 3 H+ + 3 malonyl-CoA + 3-hydroxybenzoyl-CoA -> 3 CO2 + 4 coenzyme A + 2,3',4,6-tetrahydroxybenzophenone in the cytosol. 2.3.1.151-RXN, encoded by GLYMA.06G118600.
- NADPH + oxygen + 2,3',4,6-tetrahydroxybenzophenone -> NADP+ + 2 H2O + 1,3,7-trihydroxyxanthone in the cytosol. RXN-7483, no gene assigned.
- H+ + NADPH + oxygen + 1,3,7-trihydroxyxanthone -> NADP+ + H2O + 1,3,6,7-tetrahydroxyxanthone in the cytosol. RXN-7485, no gene assigned.
- NADPH + oxygen + 2,3',4,6-tetrahydroxybenzophenone -> NADP+ + 2 H2O + 1,3,5-trihydroxyxanthone in the cytosol. RXN-7484, no gene assigned.
- H+ + NADPH + oxygen + 1,3,5-trihydroxyxanthone -> NADP+ + H2O + 1,3,5,8-tetrahydroxyxanthone in the cytosol. RXN-7486, no gene assigned.
- H+ + NADPH + oxygen + 1,3,5-trihydroxyxanthone -> NADP+ + H2O + 1,3,5,6-tetrahydroxyxanthone in the cytosol. RXN-7487, no gene assigned.
- 3 H+ + 3 malonyl-CoA + isovaleryl-CoA -> 3 CO2 + 4 coenzyme A + phlorisovalerophenone in the cytosol. 2.3.1.156-RXN, encoded by GLYMA.18G084000 or GLYMA.18G087300.
- 3 H+ + 2 NADPH + malonyl-CoA + stearoyl-CoA -> 2 NADP+ + CO2 + coenzyme A + H2O + arachidoyl-CoA in the cytosol. ICOSANOYL-COA-SYNTHASE-RXN, encoded by GLYMA.05G011100 or GLYMA.10G001800 or GLYMA.20G210900 or GLYMA.04G149300 or GLYMA.17G118700 or GLYMA.06G214800 or GLYMA.02G001500 or GLYMA.02G266400 or GLYMA.10G179400 or GLYMA.03G260300 or GLYMA.05G083000 or GLYMA.17G183700 or GLYMA.08G261100 or GLYMA.10G274400 or GLYMA.20G115500.
- H+ + malonyl-CoA + arachidoyl-CoA -> CO2 + coenzyme A + 3-oxo-behenoyl-CoA in the cytosol. 3-oxo-behenoyl-CoA synthase, no gene assigned.
- H+ + NADPH + 3-oxo-behenoyl-CoA -> NADP+ + (3R)-3-hydroxy-behenoyl-CoA in the cytosol. 3-oxo-behenoyl-CoA reductase, no gene assigned.
- (3R)-3-hydroxy-behenoyl-CoA -> H2O + trans-docos-2-enoyl-CoA in the cytosol. 3-hydroxy-behenoyl-CoA dehydratase, encoded by GLYMA.01G023400.
- H+ + NADPH + trans-docos-2-enoyl-CoA -> NADP+ + docosanoyl-CoA in the cytosol. trans-docosan-2-enoyl-CoA reductase, no gene assigned.
- H+ + malonyl-CoA + docosanoyl-CoA -> CO2 + coenzyme A + 3-oxo-lignoceroyl-CoA in the cytosol. 3-oxo-lignoceronyl-CoA synthase, no gene assigned.
- H+ + NADPH + 3-oxo-lignoceroyl-CoA -> NADP+ + (3R)-3-hydroxy-lignoceroyl-CoA in the cytosol. 3-oxo-lignoceroyl-CoA reductase, no gene assigned.
- (3R)-3-hydroxy-lignoceroyl-CoA -> H2O + trans-lignocer-2-enoyl-CoA in the cytosol. 3-hydroxy-lignoceroyl-CoA dehydratase, encoded by GLYMA.01G023400.
- H+ + NADPH + trans-lignocer-2-enoyl-CoA -> NADP+ + lignoceroyl-CoA in the cytosol. trans-lignocero-2-enoyl-CoA reductase, no gene assigned.
- H+ + malonyl-CoA + lignoceroyl-CoA -> CO2 + coenzyme A + 3-oxo-cerotoyl-CoA in the cytosol. 3-oxo-cerotoyl-CoA synthase, encoded by GLYMA.08G261100 or GLYMA.10G274400 or GLYMA.20G115500.
- H+ + NADPH + 3-oxo-cerotoyl-CoA -> NADP+ + (3R)-3-hydroxy-cerotoyl-CoA in the cytosol. 3-oxo-cerotoyl-CoA reductase, no gene assigned.
- (3R)-3-hydroxy-cerotoyl-CoA -> H2O + trans-cerot-2-enoyl-CoA in the cytosol. 3-hydroxy-cerotoyl-CoA dehydratase, encoded by GLYMA.01G023400.
- H+ + NADPH + trans-cerot-2-enoyl-CoA -> NADP+ + cerotoyl-CoA in the cytosol. trans-cerot-2-enoyl-CoA reductase, no gene assigned.
- arachidoyl-CoA + 1-dodecanol -> coenzyme A + arachidoyl dodecanoate in the cytosol. 1-dodecanol-O-arachinoyltransferase, encoded by GLYMA.13G295900 or GLYMA.07G000300 or GLYMA.18G257900 or GLYMA.19G046000 or GLYMA.06G291700 or GLYMA.09G196400 or GLYMA.18G258100 or GLYMA.06G291300 or GLYMA.12G114900 or GLYMA.09G239600 or GLYMA.13G046600 or GLYMA.06G291200.
- H2O + arachidoyl-CoA -> H+ + coenzyme A + arachidate in the cytosol. RXN_9629_c, no gene assigned.
- 3 H+ + 2 NADH + malonyl-CoA + stearoyl-CoA -> 2 NAD + CO2 + coenzyme A + H2O + arachidoyl-CoA in the cytosol. ICOSANOYL-COA-SYNTHASE-RXN, encoded by GLYMA.05G011100 or GLYMA.10G001800 or GLYMA.20G210900 or GLYMA.04G149300 or GLYMA.17G118700 or GLYMA.06G214800 or GLYMA.02G001500 or GLYMA.02G266400 or GLYMA.10G179400 or GLYMA.03G260300 or GLYMA.05G083000 or GLYMA.17G183700 or GLYMA.08G261100 or GLYMA.10G274400 or GLYMA.20G115500.
- H+ + malonyl-CoA -> CO2 + acetyl-CoA in the cytosol. MALONYL-COA-DECARBOXYLASE-RXN, encoded by GLYMA.09G007100 or GLYMA.15G111500.
- salutaridinol + acetyl-CoA -> coenzyme A + 7-O-acetylsalutaridinol in the cytosol. 2.3.1.150-RXN, encoded by GLYMA.07G067600 or GLYMA.16G033600.
- 7-O-acetylsalutaridinol -> H+ + Acetate + thebaine in the cytosol. RXN-8144, no gene assigned.
- oxygen + 2-oxoglutarate + thebaine -> CO2 + succinate + formaldehyde + neopinone in the cytosol. RXN-8147, encoded by GLYMA.02G210900 or GLYMA.12G235300 or GLYMA.07G176800 or GLYMA.09G046400 or GLYMA.05G137500 or GLYMA.14G178500 or GLYMA.02G124900 or GLYMA.01G068200 or GLYMA.07G135000 or GLYMA.02G125100 or GLYMA.08G092800 or GLYMA.13G263800 or GLYMA.13G263900 or GLYMA.20G010900 or GLYMA.15G154100 or GLYMA.02G125000.
- neopinone -> codeinone in the cytosol. RXN-8150, no gene assigned.
- S-hydroxymethylglutathione <-> formaldehyde + GSH in the cytosol. RXN-2961, no gene assigned.
- formaldehyde + norfuraneol -> H2O + 4-hydroxy-5-methyl-2-methylene-3(2H)-furanone in the cytosol. RXN-9559, no gene assigned.
- H+ + NADPH + 4-hydroxy-5-methyl-2-methylene-3(2H)-furanone -> NADP+ + 4-hydroxy-2,5-dimethyl-3(2H)-furanone in the cytosol. RXN-9563, encoded by GLYMA.05G007900 or GLYMA.19G008700 or GLYMA.19G008300 or GLYMA.19G008500 or GLYMA.19G008600 or GLYMA.16G073600.
- H+ + 4-hydroxy-2,5-dimethyl-3(2H)-furanone -> furaneol (enol form) in the cytosol. RXN-9571, no gene assigned.
- S-adenosyl-L-methionine + furaneol (enol form) -> H+ + S-adenosyl-L-homocysteine + methoxyfuraneol (enol form) in the cytosol. RXN-9574, no gene assigned.
- methoxyfuraneol (enol form) -> H+ + methoxyfuraneol (keto form) in the cytosol. RXN-9575, no gene assigned.
- hydrogen peroxide + 2 GSH -> 2 H2O + glutathione disulfide in the cytosol. GLUTATHIONE-PEROXIDASE-RXN, encoded by GLYMA.02G149100 or GLYMA.03G151500 or GLYMA.19G154100 or GLYMA.14G030900 or GLYMA.10G024600 or GLYMA.05G207200 or GLYMA.01G219500.
- H+ + NADPH + glutathione disulfide -> NADP+ + 2 GSH in the cytosol. GLUTATHIONE-REDUCT-NADPH-RXN, encoded by GLYMA.07G250600 or GLYMA.05G163500 or GLYMA.16G155700 or GLYMA.10G032100 or GLYMA.02G142000 or GLYMA.02G074200 or GLYMA.02G141800.
- GSH + methylglyoxal -> (R)-S-lactoylglutathione in the cytosol. GLYOXI-RXN, encoded by GLYMA.11G075000 or GLYMA.01G168400 or GLYMA.11G207900 or GLYMA.18G045900 or GLYMA.18G046000 or GLYMA.11G194200 or GLYMA.01G146300 or GLYMA.09G004300 or GLYMA.07G261400 or GLYMA.12G079700 or GLYMA.05G228500 or GLYMA.11G194300 or GLYMA.15G108400 or GLYMA.09G193800 or GLYMA.04G083100 or GLYMA.08G035400 or GLYMA.06G084500.
- H2O + (R)-S-lactoylglutathione -> H+ + GSH + (R)-lactate in the cytosol. Hydroxyacylglutathione hydrolase, encoded by GLYMA.13G345400 or GLYMA.15G028900.
- (R)-lactate + an ubiquinone -> pyruvate + an ubiquinol in the cytosol. DLACTDEHYDROGFAD-RXN, encoded by GLYMA.03G205500 or GLYMA.08G143300.
- GSH + 1-chloro-2,4-dinitrobenzene -> H+ + chloride + 2,4-dinitrophenyl-S-glutathione in the cytosol. GST-RXN, encoded by GLYMA.14G030900 or GLYMA.08G174700.
- S-adenosyl-L-methionine + chloride -> S-adenosyl-L-homocysteine + methyl chloride in the cytosol. RXN-11267, no gene assigned.
- 2 H+ + 4 GSH + selenite -> 3 H2O + glutathione disulfide + selenodiglutathione in the cytosol. Painter reaction, no gene assigned.
- glutathione disulfide + hydrogen sulfide -> GSH + S-sulfanylglutathione in the cytosol. RXN-15348, no gene assigned.
- oxygen + H2O + S-sulfanylglutathione -> 2 H+ + GSH + Sulfite in the cytosol. S-sulfanylglutathione dioxygenase, encoded by GLYMA.13G261400 or GLYMA.15G245500.
- H2O + GSH -> Glycine + L-GAMMA-GLUTAMYLCYSTEINE_c in the cytosol. RXNQT_4306_c, no gene assigned.
- H+ + ATP + Glycine + GLY-tRNAs_c -> diphosphate + AMP + glycyl-tRNAgly in the cytosol. GLYCINE--TRNA-LIGASE-RXN, encoded by GLYMA.18G070000 or GLYMA.08G363700 or GLYMA.03G111000 or GLYMA.18G298400 or GLYMA.03G110500.
- glycyl-tRNAgly + Protein-polymerisation-cost_c + Protein-processing-cost_c + Protein-tranlocation-cost_c -> GLY-tRNAs_c in the cytosol. pGLY_biomass, no gene assigned.
- L-GAMMA-GLUTAMYLCYSTEINE_c -> L-cysteine + 5-OXOPROLINE_c in the cytosol. RXNQT_4305_c, no gene assigned.
- 2 H2O + ATP + 5-OXOPROLINE_c -> H+ + L-glutamate + phosphate + ADP in the cytosol. 5-OXOPROLINASE-ATP-HYDROLYSING-RXN, encoded by GLYMA.08G069400.
- H+ + L-cysteine + ATP + CYS-tRNAs_c -> diphosphate + AMP + L-cysteinyl-tRNAcys in the cytosol. CYSTEINE--TRNA-LIGASE-RXN, encoded by GLYMA.20G117600 or GLYMA.06G066300 or GLYMA.07G201400 or GLYMA.04G065100 or GLYMA.10G272400.
- L-cysteinyl-tRNAcys + Protein-polymerisation-cost_c + Protein-processing-cost_c + Protein-tranlocation-cost_c -> CYS-tRNAs_c in the cytosol. pCYS_biomass, no gene assigned.
- L-cysteine + O-succinyl-L-homoserine -> H+ + succinate + L-cystathionine in the cytosol. O-SUCCHOMOSERLYASE-RXN, encoded by GLYMA.05G113800 or GLYMA.09G235400 or GLYMA.18G261600.
- L-cystathionine -> H+ + L-cysteine + (2Z)-2-aminobut-2-enoate in the cytosol. RXN-14048, no gene assigned.
- L-cysteine -> H+ + hydrogen sulfide + 2-aminoprop-2-enoate in the cytosol. RXN-15129, no gene assigned.
- 2-aminoprop-2-enoate -> 2-iminopropanoate in the cytosol. RXN-15124, no gene assigned.
- H+ + H2O + 2-iminopropanoate -> pyruvate + ammonium in the cytosol. RXN-15127, encoded by GLYMA.02G291100 or GLYMA.14G023600 or GLYMA.08G316200 or GLYMA.18G096900.
- H+ + H2O + 2-aminoprop-2-enoate -> pyruvate + ammonium in the cytosol. RXN-8899, no gene assigned.
- hydrogen sulfide + O-acetyl-L-serine -> H+ + L-cysteine + Acetate in the cytosol. ACSERLY-RXN, encoded by GLYMA.19G242300 or GLYMA.03G244800 or GLYMA.20G229000 or GLYMA.08G164600 or GLYMA.10G247900 or GLYMA.01G237900 or GLYMA.11G005800 or GLYMA.07G206800 or GLYMA.20G148100 or GLYMA.03G006700 or GLYMA.15G262500 or GLYMA.20G228900 or GLYMA.02G138400 or GLYMA.10G159700 or GLYMA.19G119200 or GLYMA.10G159800 or GLYMA.18G234600 or GLYMA.09G258000 or GLYMA.01G051100.
- L-cysteine + O-acetyl-L-homoserine -> H+ + Acetate + L-cystathionine in the cytosol. RXN-721, no gene assigned.
- L-cystathionine -> H+ + HOMO-CYS_c + 2-aminoprop-2-enoate in the cytosol. RXN-15131, encoded by GLYMA.03G129700 or GLYMA.02G299900 or GLYMA.19G132000.
- S-adenosyl-L-methionine + HOMO-CYS_c -> H+ + S-adenosyl-L-homocysteine + L-Methionine in the cytosol. S-adenosyl-L-methionine:L-homocysteine S-methyltransferase, no gene assigned.
- H2O + ATP + L-Methionine -> phosphate + S-adenosyl-L-methionine + diphosphate in the cytosol. S-ADENMETSYN-RXN, encoded by GLYMA.07G233800 or GLYMA.10G144300 or GLYMA.17G039000 or GLYMA.17G039100 or GLYMA.03G184000 or GLYMA.03G223000 or GLYMA.19G220200 or GLYMA.10G054500 or GLYMA.13G141600 or GLYMA.15G190500 or GLYMA.19G184700 or GLYMA.02G008700.
- 3-(all-trans-octaprenyl)benzene-1,2-diol + S-adenosyl-L-methionine -> H+ + S-adenosyl-L-homocysteine + 2-methoxy-6-(all-trans-octaprenyl)phenol in the cytosol. 2-octaprenyl-6-hydroxyphenyl methylase, no gene assigned.
- S-adenosyl-L-methionine + phosphoryl-ethanolamine -> H+ + S-adenosyl-L-homocysteine + N-methylethanolamine phosphate in the cytosol. 2.1.1.103-RXN, encoded by GLYMA.08G048600 or GLYMA.11G222800 or GLYMA.18G299900 or GLYMA.02G250400 or GLYMA.10G006100 or GLYMA.13G124400 or GLYMA.10G037900 or GLYMA.18G034800 or GLYMA.20G209000 or GLYMA.10G181400 or GLYMA.02G002900 or GLYMA.03G164300 or GLYMA.14G066200 or GLYMA.19G165700 or GLYMA.02G052000 or GLYMA.07G102700 or GLYMA.05G246500.
- H+ + N-methylethanolamine phosphate + CTP -> diphosphate + CDP-N-methylethanolamine in the cytosol. 2.7.7.57-RXN, no gene assigned.
- S-adenosyl-L-methionine + N-methylethanolamine phosphate -> H+ + S-adenosyl-L-homocysteine + N-dimethylethanolamine phosphate in the cytosol. RXN-5642, encoded by GLYMA.18G299900 or GLYMA.07G102700 or GLYMA.05G246500.
- S-adenosyl-L-methionine + N-dimethylethanolamine phosphate -> H+ + S-adenosyl-L-homocysteine + phosphocholine in the cytosol. RXN-5643, encoded by GLYMA.08G048600 or GLYMA.11G222800 or GLYMA.18G299900 or GLYMA.02G250400 or GLYMA.10G006100 or GLYMA.13G124400 or GLYMA.10G037900 or GLYMA.18G034800 or GLYMA.20G209000 or GLYMA.10G181400 or GLYMA.02G002900 or GLYMA.03G164300 or GLYMA.14G066200 or GLYMA.19G165700 or GLYMA.05G246500 or GLYMA.07G102700.
- H+ + CTP + phosphocholine -> diphosphate + CDP-choline in the cytosol. 2.7.7.15-RXN, encoded by GLYMA.14G002900 or GLYMA.13G004900 or GLYMA.09G051200 or GLYMA.15G157500 or GLYMA.02G309900.
- H2O + CDP-choline -> 2 H+ + phosphocholine + CMP in the cytosol. RXN-9614, encoded by GLYMA.14G004300 or GLYMA.13G006700 or GLYMA.15G118900 or GLYMA.17G145100 or GLYMA.11G036300 or GLYMA.09G014200 or GLYMA.20G062000 or GLYMA.02G300500 or GLYMA.14G013500 or GLYMA.08G330100 or GLYMA.18G076500 or GLYMA.05G063100 or GLYMA.01G206800 or GLYMA.17G005700 or GLYMA.01G206900 or GLYMA.06G176400 or GLYMA.05G042300 or GLYMA.17G125000 or GLYMA.06G176500.
- H2O + phosphocholine -> phosphate + choline in the cytosol. RXN-5647, encoded by GLYMA.08G195100 or GLYMA.07G011900 or GLYMA.15G023100 or GLYMA.08G195000 or GLYMA.15G023000 or GLYMA.13G351600 or GLYMA.08G194900 or GLYMA.07G011800.
- ATP + choline -> H+ + ADP + phosphocholine in the cytosol. CHOLINE-KINASE-RXN, encoded by GLYMA.13G189900 or GLYMA.01G112000 or GLYMA.06G309300 or GLYMA.04G132000 or G-9861 [G_9861] or G-9860 [G_9860].
- 2 H+ + oxygen + 2 a reduced ferredoxin + choline -> H2O + 2 an oxidized ferredoxin + betaine aldehyde hydrate in the cytosol. RXN1F-357, encoded by GLYMA.17G057700.
- betaine aldehyde hydrate <-> H2O + betaine aldehyde in the cytosol. RXN-6268, no gene assigned.
- NAD + H2O + betaine aldehyde -> 2 H+ + NADH + glycine betaine in the cytosol. BADH-RXN, encoded by GLYMA.05G033500 or GLYMA.06G186300.
- H+ + CTP + N-dimethylethanolamine phosphate -> diphosphate + CDP-N-dimethylethanolamine in the cytosol. RXN4FS-3, no gene assigned.
- S-adenosyl-L-methionine + 3,4-dihydroxy-5-all-trans-hexaprenylbenzoate -> H+ + S-adenosyl-L-homocysteine + 3-methoxy-4-hydroxy-5-all-trans-hexaprenylbenzoate in the cytosol. hexaprenyldihydroxybenzoate methyltransferase, encoded by GLYMA.02G288400 or GLYMA.14G026600.
- S-adenosyl-L-methionine + 6-O-methylnorlaudanosoline -> H+ + S-adenosyl-L-homocysteine + (S)-norreticuline in the cytosol. 2.1.1.121-RXN, no gene assigned.
- S-adenosyl-L-methionine + (S)-norreticuline -> H+ + S-adenosyl-L-homocysteine + (S)-norlaudanine in the cytosol. RXN-14869, no gene assigned.
- S-adenosyl-L-methionine + (S)-norlaudanine -> H+ + S-adenosyl-L-homocysteine + (S)-tetrahydropapaverine in the cytosol. RXN-14870, no gene assigned.
- S-adenosyl-L-methionine + 3'-O-demethyl-staurosporine -> 2 H+ + S-adenosyl-L-homocysteine + staurosporine in the cytosol. 2.1.1.139-RXN, encoded by GLYMA.03G016700 or GLYMA.18G226200 or GLYMA.16G197200 or GLYMA.01G046700 or GLYMA.08G300700 or GLYMA.07G077400 or GLYMA.09G264900 or GLYMA.18G119600 or GLYMA.09G144200 or GLYMA.07G129200 or GLYMA.02G106900.
- S-adenosyl-L-methionine + (S)-coclaurine -> H+ + S-adenosyl-L-homocysteine + (S)-N-methylcoclaurine in the cytosol. 2.1.1.140-RXN, encoded by GLYMA.20G088000 or GLYMA.04G054100 or GLYMA.06G054400 or GLYMA.03G095400 or GLYMA.08G243800.
- S-adenosyl-L-methionine + cycloartenol -> H+ + S-adenosyl-L-homocysteine + (24R)-24-methylcycloarta-25-en-3-beta;-ol in the cytosol. 2.1.1.142-RXN, encoded by GLYMA.06G020700 or GLYMA.04G020600.
- S-adenosyl-L-methionine + 24-methylenelophenol -> H+ + S-adenosyl-L-homocysteine + 24-ethylidenelophenol in the cytosol. 2.1.1.143-RXN, encoded by GLYMA.04G020600 or GLYMA.06G020700 or G-11789 [G_11789].
- H+ + NADH + oxygen + 24-ethylidenelophenol -> NAD + H2O + 4alpha;-hydroxymethyl-stigmasta-7,24(241)-dien-3beta;-ol in the cytosol. RXN-11935, encoded by GLYMA.02G030900 or GLYMA.01G035200 or GLYMA.01G035100.
- H+ + NADH + oxygen + 4alpha;-hydroxymethyl-stigmasta-7,24(241)-dien-3beta;-ol -> NAD + 2 H2O + 4alpha;-formyl-stigmasta-7,24(241)-dien-3beta;-ol in the cytosol. RXN-11936, encoded by GLYMA.02G030900 or GLYMA.01G035200 or GLYMA.01G035100.
- NADH + oxygen + 4alpha;-formyl-stigmasta-7,24(241)-dien-3beta;-ol -> NAD + H2O + 4alpha;-carboxy-stigmasta-7,24(241)-dien-3beta;-ol in the cytosol. RXN-11937, encoded by GLYMA.02G030900 or GLYMA.01G035200 or GLYMA.01G035100.
- NAD + 4alpha;-carboxy-stigmasta-7,24(241)-dien-3beta;-ol -> NADH + CO2 + avenastenone in the cytosol. RXN-11938, encoded by GLYMA.07G107800 or GLYMA.06G058200 or GLYMA.03G002500 or GLYMA.07G143400 or GLYMA.12G159100 or GLYMA.14G223900 or GLYMA.17G262100.
- H+ + NADPH + avenastenone -> NADP+ + avenasterol in the cytosol. RXN-11939, no gene assigned.
- H+ + NADPH + oxygen + avenasterol -> NADP+ + 2 H2O + 5-dehydroavenasterol in the cytosol. RXN-4209, no gene assigned.
- H+ + NADPH + 5-dehydroavenasterol -> NADP+ + isofucosterol in the cytosol. RXN-4210, no gene assigned.
- isofucosterol -> delta;24-25-sitosterol in the cytosol. RXN-4221, encoded by GLYMA.12G028300 or GLYMA.11G103500.
- H+ + NADPH + delta;24-25-sitosterol -> NADP+ + sitosterol in the cytosol. RXN-4224, encoded by GLYMA.12G028300 or GLYMA.11G103500.
- H+ + NADPH + oxygen + sitosterol -> NADP+ + 2 H2O + stigmasterol in the cytosol. RXN-4243, encoded by GLYMA.13G217400 or GLYMA.15G095000.
- H+ + NADPH + oxygen + sitosterol -> NADP+ + H2O + (22alpha;)-hydroxy-sitosterol in the cytosol. RXN-7876, encoded by GLYMA.02G057500 or GLYMA.16G068100 or GLYMA.11G067700 or GLYMA.01G175500 or GLYMA.01G120600.
- H+ + NADPH + oxygen + isofucosterol -> NADP+ + H2O + (22alpha;)-hydroxy-isofucosterol in the cytosol. RXN-7877, encoded by GLYMA.02G057500 or GLYMA.16G068100 or GLYMA.11G067700 or GLYMA.01G175500 or GLYMA.01G120600.
- S-adenosyl-L-methionine + trans-aconitate -> S-adenosyl-L-homocysteine + (E)-2-(methoxycarbonylmethyl)butenedioate in the cytosol. 2.1.1.145-RXN, encoded by GLYMA.03G129300.
- S-adenosyl-L-methionine + isoeugenol -> H+ + S-adenosyl-L-homocysteine + isomethyleugenol in the cytosol. 2.1.1.146-RXN, encoded by GLYMA.07G048800.
- S-adenosyl-L-methionine + 3-demethylubiquinol-9 -> H+ + S-adenosyl-L-homocysteine + ubiquinol-9 in the cytosol. 3-Demethylubiquinone-9 3-O-methyltransferase, no gene assigned.
- 3 S-adenosyl-L-methionine -> 3 H+ + nicotianamine + 3 S-methyl-5'-thioadenosine in the cytosol. 2.5.1.43-RXN, encoded by GLYMA.15G251300 or GLYMA.03G231200 or GLYMA.08G175400 or GLYMA.19G228400 or GLYMA.09G036400.
- nicotianamine + IRON(II) -> Fe(II)-nicotianamine in the cytosol. RXN-9472, no gene assigned.
- S-adenosyl-L-methionine -> H+ + S-methyl-5'-thioadenosine + 1-aminocyclopropane-1-carboxylate in the cytosol. 4.4.1.14-RXN, encoded by GLYMA.08G018000 or GLYMA.09G152700 or GLYMA.09G255000 or GLYMA.06G049900 or GLYMA.01G213700 or GLYMA.01G003900 or GLYMA.05G211700 or GLYMA.01G196100 or GLYMA.05G223000 or GLYMA.11G028200 or GLYMA.16G032200 or GLYMA.16G203600 or GLYMA.05G108900 or GLYMA.17G158100 or GLYMA.18G238100 or GLYMA.07G065700 or GLYMA.03G025100 or GLYMA.07G128000 or GLYMA.11G045600 or GLYMA.04G048700 or GLYMA.11G021500 or GLYMA.08G030100.
- H2O + 1-aminocyclopropane-1-carboxylate -> H+ + 2-oxobutanoate + ammonia in the cytosol. 4_1_99_4_RXN_c, no gene assigned.
- S-adenosyl-L-methionine + anthranilate -> H+ + S-adenosyl-L-homocysteine + N-methylanthranilate in the cytosol. ANTHRANILATE-N-METHYLTRANSFERASE-RXN, encoded by GLYMA.07G048900.
- S-adenosyl-L-methionine + caffeoyl-CoA -> H+ + S-adenosyl-L-homocysteine + feruloyl-CoA in the cytosol. CAFFEOYL-COA-O-METHYLTRANSFERASE-RXN, encoded by GLYMA.07G127700 or GLYMA.15G250900 or GLYMA.11G054500 or GLYMA.17G171100 or GLYMA.08G030500 or GLYMA.08G104000 or GLYMA.08G175700 or GLYMA.07G214700 or GLYMA.08G030400 or GLYMA.02G103500 or GLYMA.05G223400 or GLYMA.05G223300 or GLYMA.01G187700 or GLYMA.01G004200.
- feruloyl-CoA + L-quinate -> coenzyme A + O-feruloylquinate in the cytosol. 2.3.1.99-RXN, encoded by GLYMA.03G078200 or GLYMA.08G110000 or GLYMA.05G152500 or GLYMA.01G112900.
- feruloyl-CoA + 16-hydroxypalmitate -> coenzyme A + 16-feruloyloxypalmitate in the cytosol. RXN-10749, encoded by GLYMA.16G150600 or GLYMA.06G211200 or GLYMA.02G069100 or GLYMA.06G167600 or GLYMA.04G151700 or GLYMA.19G096100 or GLYMA.16G044300 or GLYMA.18G166000 or GLYMA.04G198000 or GLYMA.08G010500 or GLYMA.16G053300 or GLYMA.17G217200 or GLYMA.14G110500 or GLYMA.06G029900 or GLYMA.14G057700 or GLYMA.05G203000 or GLYMA.19G107700 or GLYMA.14G071600.
- H+ + NADPH + feruloyl-CoA -> NADP+ + coenzyme A + coniferaldehyde in the cytosol. RXN-1106, encoded by GLYMA.08G216200.
- H+ + NADPH + oxygen + coniferaldehyde -> NADP+ + H2O + 5-hydroxy-coniferaldehyde in the cytosol. RXN-1142, encoded by GLYMA.09G186500 or GLYMA.16G131200 or GLYMA.11G074100 or GLYMA.19G018300 or GLYMA.08G140400 or GLYMA.09G186200 or GLYMA.09G186300 or GLYMA.05G233200 or GLYMA.01G169200 or GLYMA.16G089100.
- S-adenosyl-L-methionine + 5-hydroxy-coniferaldehyde -> H+ + S-adenosyl-L-homocysteine + sinapaldehyde in the cytosol. RXN-1143, no gene assigned.
- H+ + NADPH + sinapaldehyde -> NADP+ + SINAPYL-ALCOHOL_c in the cytosol. RXN-1125, no gene assigned.
- UDP-alpha;-D-glucose + SINAPYL-ALCOHOL_c -> H+ + UDP + syringin in the cytosol. RXN-90, no gene assigned.
- UDP-alpha;-D-glucose + sinapaldehyde -> H+ + UDP + sinapaldehyde glucoside in the cytosol. RXN-92, encoded by GLYMA.01G177900 or GLYMA.11G064400.
- H+ + NADPH + coniferaldehyde -> NADP+ + CONIFERYL-ALCOHOL_c in the cytosol. RXN-11654, encoded by GLYMA.20G128600 or GLYMA.08G145900 or GLYMA.05G187700 or GLYMA.10G262400 or GLYMA.14G221200 or GLYMA.17G260100.
- CONIFERYL-ALCOHOL_c + UDP-alpha;-D-glucose -> H+ + UDP + coniferin in the cytosol. 2.4.1.111-RXN, encoded by GLYMA.07G254900 or GLYMA.02G105100 or GLYMA.02G104900 or GLYMA.02G104700 or GLYMA.02G105300 or GLYMA.11G000500 or GLYMA.02G104800.
- H2O + coniferin -> beta;-D-glucose + CONIFERYL-ALCOHOL_c in the cytosol. CONIFERIN-BETA-GLUCOSIDASE-RXN, encoded by GLYMA.13G278600 or GLYMA.15G106000 or GLYMA.13G278700.
- H+ + NADPH + oxygen + CONIFERYL-ALCOHOL_c -> NADP+ + H2O + 5-hydroxy-coniferyl-alcohol in the cytosol. RXN-1144, encoded by GLYMA.01G169200 or GLYMA.16G089100.
- acetyl-CoA + CONIFERYL-ALCOHOL_c -> coenzyme A + coniferyl acetate in the cytosol. coniferyl alcohol acetyltransferase, encoded by GLYMA.14G031100 or GLYMA.08G306300 or GLYMA.02G185100 or GLYMA.02G283500 or GLYMA.08G306500 or GLYMA.18G111800 or GLYMA.10G102500.
- NADPH + coniferyl acetate -> NADP+ + Acetate + eugenol in the cytosol. eugenol synthase, encoded by GLYMA.01G172900 or GLYMA.04G012300 or GLYMA.11G070200 or GLYMA.11G070400 or GLYMA.06G030900 or GLYMA.11G070300 or GLYMA.06G317000 or GLYMA.06G012100 or GLYMA.08G306400 or GLYMA.01G172700 or GLYMA.01G172800 or GLYMA.04G131200 or GLYMA.04G131100.
- S-adenosyl-L-methionine + eugenol -> H+ + S-adenosyl-L-homocysteine + methyleugenol in the cytosol. RXN-6741, encoded by GLYMA.07G048800.
- NADPH + coniferyl acetate -> NADP+ + isoeugenol + Acetate in the cytosol. RXN-9246, no gene assigned.
- UDP-alpha;-D-glucose + coniferaldehyde -> H+ + UDP + coniferaldehyde glucoside in the cytosol. RXN-91, encoded by GLYMA.01G177900 or GLYMA.11G064400.
- spermidine + 3 feruloyl-CoA -> 3 H+ + 3 coenzyme A + triferuloyl spermidine in the cytosol. RXN-11259, encoded by GLYMA.04G040500 or GLYMA.17G061000 or GLYMA.04G058100 or GLYMA.04G039900 or GLYMA.06G041300 or GLYMA.04G040300 or GLYMA.17G061100 or GLYMA.04G040400 or GLYMA.16G039500.
- feruloyl-CoA + tyramine -> H+ + coenzyme A + N-feruloyltyramine in the cytosol. TYRAMINE-N-FERULOYLTRANSFERASE-RXN, no gene assigned.
- S-adenosyl-L-methionine + 3-demethylubiquinol-8 -> H+ + S-adenosyl-L-homocysteine + ubiquinol-8 in the cytosol. 3-demethylubiquinone-8 3-O-methyltransferase, no gene assigned.
- S-adenosyl-L-methionine + guanidinoacetate -> H+ + S-adenosyl-L-homocysteine + creatine in the cytosol. GUANIDINOACETATE-N-METHYLTRANSFERASE-RXN, encoded by GLYMA.06G045000 or GLYMA.04G044500.
- 2 S-adenosyl-L-methionine + coproporphyrinogen III -> 2 CO2 + 2 L-Methionine + ProtoporphyrinogenIX + 2 5'-deoxyadenosine in the cytosol. HEMN-RXN, encoded by GLYMA.06G173100 or GLYMA.04G192800.
- licodione + S-adenosyl-L-methionine -> H+ + S-adenosyl-L-homocysteine + 2'-O-methyllicodione in the cytosol. LICODIONE-2-O-METHYLTRANSFERASE-RXN, encoded by GLYMA.09G281900 or GLYMA.20G176100 or GLYMA.20G003500 or GLYMA.11G150800 or GLYMA.18G263700 or GLYMA.09G281800 or GLYMA.10G215700 or GLYMA.20G003600 or GLYMA.20G003700.
- S-adenosyl-L-methionine + nicotinate -> S-adenosyl-L-homocysteine + methylnicotinate in the cytosol. NICOTINATE-N-METHYLTRANSFERASE-RXN, no gene assigned.
- S-adenosyl-L-methionine + 5-amino-1-(5-phospho-beta;-D-ribosyl)imidazole -> 3 H+ + Formate + L-Methionine + 5'-deoxyadenosine + 4-amino-2-methyl-5-phosphomethylpyrimidine + carbon monoxide in the cytosol. PYRIMSYN1-RXN, encoded by GLYMA.11G176200 or GLYMA.18G065700.
- ATP + 4-amino-2-methyl-5-phosphomethylpyrimidine -> ADP + 4-amino-2-methyl-5-diphosphomethylpyrimidine in the cytosol. PYRIMSYN3-RXN, encoded by GLYMA.12G169900 or GLYMA.08G188200.
- H+ + 4-amino-2-methyl-5-diphosphomethylpyrimidine + 4-methyl-5-(2-phosphonooxyethyl)thiazole -> diphosphate + thiamin phosphate in the cytosol. THI-P-SYN-RXN, encoded by GLYMA.12G169900 or GLYMA.08G188200 or GLYMA.15G161100 or GLYMA.07G221200 or GLYMA.20G019500.
- H2O + thiamin phosphate -> phosphate + thiamin in the cytosol. acid phosphatase, no gene assigned.
- ATP + thiamin -> H+ + AMP + THIAMINE-PYROPHOSPHATE_c in the cytosol. THIAMIN-PYROPHOSPHOKINASE-RXN, encoded by GLYMA.18G076000 or GLYMA.19G210300 or GLYMA.09G187600 or GLYMA.03G213500.
- H+ + phosphate + THIAMINE-PYROPHOSPHATE_c -> H2O + thiamin triphosphate in the cytosol. thiamin triphosphate synthase, encoded by GLYMA.02G184000.
- H2O + thiamin -> H+ + hydroxymethylpyrimidine + 4-methyl-5-(beta;-hydroxyethyl)thiazole in the cytosol. THIAMINASE-RXN, encoded by GLYMA.20G226700 or GLYMA.10G164300.
- ATP + hydroxymethylpyrimidine -> H+ + ADP + 4-amino-2-methyl-5-phosphomethylpyrimidine in the cytosol. OHMETPYRKIN-RXN, encoded by GLYMA.12G169900 or GLYMA.08G188200.
- ATP + 4-methyl-5-(beta;-hydroxyethyl)thiazole -> H+ + ADP + 4-methyl-5-(2-phosphonooxyethyl)thiazole in the cytosol. THIAZOLSYN3-RXN, encoded by GLYMA.10G127400.
- ATP + thiamin phosphate -> ADP + THIAMINE-PYROPHOSPHATE_c in the cytosol. THI-P-KIN-RXN, no gene assigned.
- S-adenosyl-L-methionine + trans-caffeate -> H+ + S-adenosyl-L-homocysteine + ferulate in the cytosol. RXN-1104, encoded by GLYMA.04G227800 or GLYMA.06G137200 or GLYMA.19G260700 or GLYMA.06G137100 or GLYMA.04G227700 or GLYMA.17G156500 or GLYMA.07G048700 or GLYMA.14G005000 or GLYMA.06G137300 or GLYMA.07G127700 or GLYMA.01G004200 or GLYMA.05G223300 or GLYMA.08G030500 or GLYMA.05G223400 or GLYMA.08G030400.
- coenzyme A + ATP + ferulate -> feruloyl-CoA + diphosphate + AMP in the cytosol. 6.2.1.34-RXN, encoded by GLYMA.17G064500 or GLYMA.01G232400 or GLYMA.13G372000 or GLYMA.17G064400 or GLYMA.11G010500 or GLYMA.17G064600 or GLYMA.11G091600 or GLYMA.15G001700.
- H+ + NADPH + oxygen + ferulate -> NADP+ + H2O + 5-hydroxyferulate in the cytosol. RXN-1121, encoded by GLYMA.01G169200 or GLYMA.16G089100.
- S-adenosyl-L-methionine + 5-hydroxyferulate -> H+ + S-adenosyl-L-homocysteine + sinapate in the cytosol. RXN-3422, no gene assigned.
- UDP-alpha;-D-glucose + sinapate -> 1-O-sinapoyl-beta;-D-glucose + UDP in the cytosol. SINAPATE-1-GLUCOSYLTRANSFERASE-RXN, encoded by GLYMA.05G055300.
- 2 1-O-sinapoyl-beta;-D-glucose -> beta;-D-glucose + 1,2-di-O-sinapoyl-beta;-D-glucose in the cytosol. 2.3.1.103-RXN, encoded by GLYMA.13G075100.
- 1-O-sinapoyl-beta;-D-glucose + cyanidin 3-O-(6-O-beta;-D-glucosyl-2-O-beta;-D-xylosyl-beta;-D-galactoside) -> H+ + beta;-D-glucose + cyanidin O-O-[6-O-(6-O-sinapoyl-beta;-D-glucosyl)-2-O-beta;-D-xylosyl-beta;-D-galactoside] in the cytosol. cyanidin 3-O-(6-O-glucosyl-2-O-xylosylgalactoside) 6'''-O-sinapoyltransferase, no gene assigned.
- 1-O-sinapoyl-beta;-D-glucose + cyanidin 3-O-[2"-O-(xylosyl)-6"-O-(p-coumaroyl) glucoside] 5-O-malonylglucoside -> beta;-D-glucose + cyanidin 3-O-[2"-O-(2"'-O-(sinapoyl) xylosyl) 6"-O-(p-coumaroyl) glucoside] 5-O-[6""-O-(malonyl) glucoside in the cytosol. cyanidin 3-O-[2"-O-(2"'-O-(sinapoyl) xylosyl) 6"-O-(p-coumaroyl) glucoside] 5-O-[6""-O-(malonyl) glucoside] sinapoyltransferase, no gene assigned.
- 1-O-sinapoyl-beta;-D-glucose + cyanidin 3-O-[2"-O-(2"'-O-(sinapoyl) xylosyl) 6"-O-(p-coumaroyl) glucoside] 5-O-[6""-O-(malonyl) glucoside -> H+ + sinapate + cyanidin 3-O-[2"-O-(2"'-O-(sinapoyl) xylosyl) 6"-O-(p-O-(glucosyl)-p-coumaroyl) glucoside] 5-O-[6""-O-(malonyl) glucoside in the cytosol. cyanidin 3-O-[2"-O-(2"'-O-(sinapoyl) xylosyl) 6"-O-(p-O-(glucosyl)-p-coumaroyl) glucoside] 5-O-[6""-O-(malonyl) glucoside] acylglucose glucosyltransferase, no gene assigned.
- S-adenosyl-L-methionine + L-selenocysteine -> H+ + S-adenosyl-L-homocysteine + Se-methyl-L-selenocysteine in the cytosol. RXN-11061, encoded by GLYMA.03G156500 or GLYMA.08G261200 or GLYMA.19G158800 or GLYMA.20G148700.
- S-adenosyl-L-methionine + seleno-L-methionine -> S-adenosyl-L-homocysteine + Se-methyl-Se-L-methionine in the cytosol. RXN-11062, encoded by GLYMA.08G261200 or GLYMA.16G000200 or GLYMA.12G163700.
- S-adenosyl-L-methionine + iodide -> S-adenosyl-L-homocysteine + methyl iodide in the cytosol. RXN-11241, encoded by GLYMA.20G049100.
- 3 S-adenosyl-L-methionine + tricaffeoyl spermidine -> 3 H+ + 3 S-adenosyl-L-homocysteine + triferuloyl spermidine in the cytosol. RXN-11261, no gene assigned.
- S-adenosyl-L-methionine + trihydroxyferuloyl spermidine -> H+ + S-adenosyl-L-homocysteine + dihydroxyferuloyl-sinapoyl spermidine in the cytosol. RXN-11263, no gene assigned.
- S-adenosyl-L-methionine + bromide -> S-adenosyl-L-homocysteine + methyl bromide in the cytosol. RXN-11268, no gene assigned.
- 2 S-adenosyl-L-methionine + uroporphyrinogen-III -> H+ + 2 S-adenosyl-L-homocysteine + precorrin-2 in the cytosol. RXN-13403, encoded by GLYMA.15G270200 or GLYMA.08G150800.
- NAD + precorrin-2 -> 2 H+ + NADH + sirohydrochlorin in the cytosol. DIMETHUROPORDEHYDROG-RXN, no gene assigned.
- 2 S-adenosyl-L-methionine + sarcosine -> 2 H+ + 2 S-adenosyl-L-homocysteine + glycine betaine in the cytosol. RXN-13405, encoded by GLYMA.04G100700 or GLYMA.20G026000 or GLYMA.17G152700 or GLYMA.06G102500 or GLYMA.02G189600 or GLYMA.05G070000 or GLYMA.07G226100 or GLYMA.14G174500 or GLYMA.02G115600 or GLYMA.13G089700 or GLYMA.01G057500.
- S-adenosyl-L-methionine + anthranilate -> S-adenosyl-L-homocysteine + O-methyl anthranilate in the cytosol. RXN-14453, encoded by GLYMA.06G010800.
- S-adenosyl-L-methionine + (S)-laudanine -> H+ + S-adenosyl-L-homocysteine + laudanosine in the cytosol. laudanine nethyltransferase, no gene assigned.
- S-adenosyl-L-methionine + 2-methyl-6-geranylgeranyl-1,4-benzoquinol -> H+ + S-adenosyl-L-homocysteine + 2,3-dimethyl-6-geranylgeranyl-1,4-benzoquinol in the cytosol. RXN-14917, encoded by GLYMA.20G211500 or GLYMA.02G002000 or GLYMA.10G178600 or GLYMA.10G030600 or GLYMA.02G143700 or GLYMA.12G103300 or GLYMA.06G301100.
- S-adenosyl-L-methionine + gamma;-tocotrienol -> H+ + S-adenosyl-L-homocysteine + alpha;-tocotrienol in the cytosol. RXN-14918, encoded by GLYMA.12G014200 or GLYMA.09G222800 or GLYMA.12G014300 or GLYMA.06G283500 or GLYMA.04G243900.
- S-adenosyl-L-methionine + delta;-tocotrienol -> H+ + S-adenosyl-L-homocysteine + beta;-tocotrienol in the cytosol. RXN-14919, encoded by GLYMA.12G014200 or GLYMA.09G222800 or GLYMA.12G014300 or GLYMA.06G283500 or GLYMA.04G243900.
- S-adenosyl-L-methionine + 12-demethyl-elloramycin -> H+ + S-adenosyl-L-homocysteine + elloramycin in the cytosol. ElmD, encoded by GLYMA.06G032100 or GLYMA.19G211400 or GLYMA.04G032000.
- S-adenosyl-L-methionine + 1-O-caffeoyl-beta;-D-glucose -> H+ + S-adenosyl-L-homocysteine + 1-O-feruloyl-beta;-D-glucose in the cytosol. caffeoylglucose 3-methyltransferase, encoded by GLYMA.07G127700.
- cyanidin 3-O-(6-O-beta;-D-glucosyl-2-O-beta;-D-xylosyl-beta;-D-galactoside) + 1-O-feruloyl-beta;-D-glucose -> H+ + beta;-D-glucose + cyanidin O-O-[6-O-(6-O-feruloyl-beta;-D-glucosyl)-2-O-beta;-D-xylosyl-beta;-D-galactoside] in the cytosol. cyanidin 3-O-(6-O-glucosyl-2-O-xylosylgalactoside) 6'''-O-feruloyltransferase, no gene assigned.